ecModel of iML1515 (HanhanXioyoge/ECOMAP): Transport, Inner Membrane (part 1 of 2)
Organism: Escherichia coli str. K-12 substr. MG1655
333 reactions and 161 genes.
The model file names no subsystems; reactions are grouped by the subsystem or pathway that their identifiers have in BiGG, VMH, KEGG or MetaCyc, so a group may be only a fragment of its pathway.

1. NMN transport via NMN glycohydrolase (periplasm), EC 3.2.2.14
   NMN C11H14N2O8P [periplasm] + H2O [cytosol] => H+ [cytosol] + Alpha-D-Ribose 5-phosphate [cytosol] + Nicotinamide [cytosol]
   MetaNetX MNXR101974

2. D-xylose transport in via proton symport (periplasm)
   H+ [periplasm] + D-Xylose [periplasm] => H+ [cytosol] + D-Xylose [cytosol]
   Genes: xylE [b4031]
   MetaNetX MNXR105271

3. L-xylulose transport in via proton symport (periplasm)
   H+ [periplasm] + L-Xylulose [periplasm] => H+ [cytosol] + L-Xylulose [cytosol]
   Genes: yiaN [b3578] and yiaM [b3577] and yiaO [b3579]
   MetaNetX MNXR105266

4. N-acetylneuraminate proton symport (periplasm)
   N-Acetylneuraminate [periplasm] + H+ [periplasm] => H+ [cytosol] + N-Acetylneuraminate [cytosol]
   Genes: nanT [b3224]
   MetaNetX MNXR95291

5. M-diaminopimelic acid ABC transport (periplasm)
   ATP [cytosol] + Meso-2,6-Diaminoheptanedioate [periplasm] + H2O [cytosol] => H+ [cytosol] + ADP [cytosol] + Phosphate [cytosol] + Meso-2,6-Diaminoheptanedioate [cytosol]
   MetaNetX MNXR97146

6. CO2 transporter via diffusion (periplasm)
   CO2 CO2 [periplasm] => CO2 CO2 [cytosol]
   Genes: none (spontaneous)
   MetaNetX MNXR96810

7. D-galactose transport in via proton symport (periplasm)
   H+ [periplasm] + D-Galactose [periplasm] => H+ [cytosol] + D-Galactose [cytosol]
   Genes: galP [b2943]
   MetaNetX MNXR100026

8. Nicotinic acid uptake (periplasm)
   Nicotinate [periplasm] => Nicotinate [cytosol]
   MetaNetX MNXR101808

9. Deoxyguanosine transport in via proton symport (periplasm)
   H+ [periplasm] + Deoxyguanosine [periplasm] => H+ [cytosol] + Deoxyguanosine [cytosol]
   Genes: nupG [b2964]
   MetaNetX MNXR97325

10. Deoxyinosine transport in via proton symport (periplasm)
   Deoxyinosine [periplasm] + H+ [periplasm] => H+ [cytosol] + Deoxyinosine [cytosol]
   Genes: nupG [b2964]
   MetaNetX MNXR97465

11. Deoxyuridine transport in via proton symport (periplasm)
   H+ [periplasm] + Deoxyuridine [periplasm] => H+ [cytosol] + Deoxyuridine [cytosol]
   Genes: nupC [b2393] or nupG [b2964]
   MetaNetX MNXR97820

12. Cytosine transport in via proton symport (periplasm)
   H+ [periplasm] + Cytosine [periplasm] => H+ [cytosol] + Cytosine [cytosol]
   Genes: codB [b0336]
   MetaNetX MNXR96929

13. Cyanate transport via proton symport (periplasm)
   H+ [periplasm] + Cyanate [periplasm] => H+ [cytosol] + Cyanate [cytosol]
   Genes: cynX [b0341]
   MetaNetX MNXR96962

14. Deoxyadenosine transport in via proton symport (periplasm)
   H+ [periplasm] + Deoxyadenosine [periplasm] => H+ [cytosol] + Deoxyadenosine [cytosol]
   Genes: nupC [b2393] or nupG [b2964]
   MetaNetX MNXR97080

15. Deoxycytidine transport in via proton symport (periplasm)
   Deoxycytidine [periplasm] + H+ [periplasm] => H+ [cytosol] + Deoxycytidine [cytosol]
   Genes: nupC [b2393] or nupG [b2964]
   MetaNetX MNXR97209

16. L-cysteine export via ABC system (cytoplasm to periplasm), EC 3.6.3.21
   L-Cysteine [cytosol] + ATP [cytosol] + H2O [cytosol] => H+ [cytosol] + ADP [cytosol] + Phosphate [cytosol] + L-Cysteine [periplasm]
   Genes: cydD [b0887] and cydC [b0886]
   MetaNetX MNXR97026

17. Enterochelin transport (secretion)
   H+ [periplasm] + Enterochelin [cytosol] => H+ [cytosol] + Enterochelin [periplasm]
   Genes: entS [b0591]
   MetaNetX MNXR99550

18. L-methionine S-oxide transport via ABC system (periplasm)
   ATP [cytosol] + L-Methionine Sulfoxide [periplasm] + H2O [cytosol] => H+ [cytosol] + ADP [cytosol] + Phosphate [cytosol] + L-Methionine Sulfoxide [cytosol]
   MetaNetX MNXR101482

19. Lipoate transport via proton symport (periplasm)
   H+ [periplasm] + Lipoate [periplasm] => H+ [cytosol] + Lipoate [cytosol]
   MetaNetX MNXR101091

20. Na+/myo-inositol symporter (periplasm)
   Sodium [periplasm] + Myo-Inositol [periplasm] => Myo-Inositol [cytosol] + Sodium [cytosol]
   Genes: yidK [b3679]
   MetaNetX MNXR100840

21. L-methionine R-oxide transport via ABC system (periplasm)
   ATP [cytosol] + L-methionine-R-sulfoxide [periplasm] + H2O [cytosol] => H+ [cytosol] + ADP [cytosol] + Phosphate [cytosol] + L-methionine-R-sulfoxide [cytosol]
   MetaNetX MNXR101482

22. Shikimate transport in via proton symport (periplasm)
   H+ [periplasm] + Shikimate [periplasm] => H+ [cytosol] + Shikimate [cytosol]
   Genes: shiA [b1981]
   MetaNetX MNXR104393

23. L-Lyxose transport via proton symport (periplasm)
   H+ [periplasm] + L-Lyxose [periplasm] => H+ [cytosol] + L-Lyxose [cytosol]
   Genes: rhaT [b3907]
   MetaNetX MNXR101271

24. Mannose-6-phosphate transport via phosphate antiport (periplasm)
   D-Mannose 6-phosphate [periplasm] + 2 Phosphate [cytosol] => D-Mannose 6-phosphate [cytosol] + 2 Phosphate [periplasm]
   Genes: uhpT [b3666]
   MetaNetX MNXR101384

25. L-rhamnose transport via proton symport (periplasm)
   H+ [periplasm] + L-Rhamnose [periplasm] => H+ [cytosol] + L-Rhamnose [cytosol]
   Genes: rhaT [b3907]
   MetaNetX MNXR104041

26. NMN permease (periplasm)
   NMN C11H14N2O8P [periplasm] => NMN C11H14N2O8P [cytosol]
   Genes: pnuC [b0751]
   MetaNetX MNXR101972

27. Pantothenate sodium symporter (periplasm)
   (R)-Pantothenate [periplasm] + Sodium [periplasm] => (R)-Pantothenate [cytosol] + Sodium [cytosol]
   Genes: panF [b3258]
   MetaNetX MNXR103054

28. S-methylmethionine permease (periplasm)
   H+ [periplasm] + S-Methyl-L-methionine [periplasm] => H+ [cytosol] + S-Methyl-L-methionine [cytosol]
   Genes: mmuP [b0260]
   MetaNetX MNXR101658

29. Glycerol-3-phosphate : phosphate antiporter (periplasm)
   Phosphate [cytosol] + Glycerol 3-phosphate [periplasm] => Glycerol 3-phosphate [cytosol] + Phosphate [periplasm]
   Genes: glpT [b2240]
   MetaNetX MNXR100321

30. H2O transport via diffusion (periplasm)
   H2O [periplasm] => H2O [cytosol]
   Genes: aqpZ [b0875] (can also be spontaneous)
   MetaNetX MNXR98641

31. D-glucose transport in via proton symport (periplasm)
   H+ [periplasm] + D-Glucose [periplasm] => H+ [cytosol] + D-Glucose [cytosol]
   Genes: galP [b2943]
   MetaNetX MNXR100238

32. Arsenite efflux via ATP hydrolysis (periplasm), EC 3.6.3.16
   Arsenite [cytosol] + ATP [cytosol] + H2O [cytosol] => H+ [cytosol] + ADP [cytosol] + Phosphate [cytosol] + Arsenite [periplasm]
   Genes: arsB [b3502]
   MetaNetX MNXR96072

33. H2s transport (periplasm)
   Hydrogen sulfide [cytosol] => Hydrogen sulfide [periplasm]
   Genes: none (spontaneous)
   MetaNetX MNXR100494

34. Glucose-6-phosphate transport via phosphate antiport (periplasm)
   D-Glucose 6-phosphate [periplasm] + 2 Phosphate [cytosol] => D-Glucose 6-phosphate [cytosol] + 2 Phosphate [periplasm]
   Genes: uhpT [b3666]
   MetaNetX MNXR99913

35. D-cysteine uptake via ABC system (periplasm)
   ATP [cytosol] + H2O [cytosol] + D-Cysteine [periplasm] => H+ [cytosol] + ADP [cytosol] + Phosphate [cytosol] + D-Cysteine [cytosol]
   MetaNetX MNXR96996

36. L-homoserineserine efflux via proton symport
   H+ [periplasm] + L-Homoserine [cytosol] => H+ [cytosol] + L-Homoserine [periplasm]
   Genes: rhtA [b0813] or rhtB [b3824]
   MetaNetX MNXR100676

37. L-cysteine export via facilitated transport
   L-Cysteine [cytosol] => L-Cysteine [periplasm]
   Genes: eamB [b2578] or eamA [b1533]
   MetaNetX MNXR97029

38. O-Acetyl-L-serine export via facilitated transport
   O-Acetyl-L-serine [cytosol] => O-Acetyl-L-serine [periplasm]
   Genes: eamB [b2578] or eamA [b1533]
   MetaNetX MNXR95416

39. 2-Acyl-sn-glycero-3-phosphoethanolamine (n-C12:0) transporter via facilitated diffusion (periplasm)
   2-Acyl-sn-glycero-3-phosphoethanolamine (n-C12:0) [periplasm] => 2-Acyl-sn-glycero-3-phosphoethanolamine (n-C12:0) [cytosol]
   Genes: lplT [b2835]
   MetaNetX MNXR94750

40. 2-Acyl-sn-glycero-3-phosphatidate (n-C12:0) transporter via facilitated diffusion (periplasm)
   2-dodecanoyl-sn-glycerol 3-phosphate [periplasm] => 2-dodecanoyl-sn-glycerol 3-phosphate [cytosol]
   Genes: lplT [b2835]
   MetaNetX MNXR94743

41. 2-Acyl-sn-glycero-3-phosphoglycerol (n-C18:0) transporter via facilitated diffusion (periplasm)
   2-Acyl-sn-glycero-3-phosphoglycerol (n-C18:0) [periplasm] => 2-Acyl-sn-glycero-3-phosphoglycerol (n-C18:0) [cytosol]
   Genes: lplT [b2835]
   MetaNetX MNXR94769

42. D-alanyl-D-alanine (DalaDala) transport via ABC system (periplasm)
   D-Alanyl-D-alanine [periplasm] + ATP [cytosol] + H2O [cytosol] => H+ [cytosol] + ADP [cytosol] + Phosphate [cytosol] + D-Alanyl-D-alanine [cytosol]
   Genes: (dppF [b3540] and dppC [b3542] and dppA [b3544] and dppB [b3543] and dppD [b3541]) or (ddpC [b1485] and ddpB [b1486] and ddpA [b1487] and ddpF [b1483] and ddpD [b1484])
   MetaNetX MNXR95677

43. L-Prolinylglycine (Pro-Gly) transport via ABC system (periplasm)
   ATP [cytosol] + L-Prolinylglycine [periplasm] + H2O [cytosol] => H+ [cytosol] + L-Prolinylglycine [cytosol] + ADP [cytosol] + Phosphate [cytosol]
   Genes: dppD [b3541] and dppC [b3542] and dppA [b3544] and dppF [b3540] and dppB [b3543]
   MetaNetX MNXR103190

44. 2-Acyl-sn-glycero-3-phosphoglycerol (n-C14:0) transporter via facilitated diffusion (periplasm)
   2-Acyl-sn-glycero-3-phosphoglycerol (n-C14:0) [periplasm] => 2-Acyl-sn-glycero-3-phosphoglycerol (n-C14:0) [cytosol]
   Genes: lplT [b2835]
   MetaNetX MNXR94765

45. 2-Acyl-sn-glycero-3-phosphoglycerol (n-C16:0) transporter via facilitated diffusion (periplasm)
   2-Acyl-sn-glycero-3-phosphoglycerol (n-C16:0) [periplasm] => 2-Acyl-sn-glycero-3-phosphoglycerol (n-C16:0) [cytosol]
   Genes: lplT [b2835]
   MetaNetX MNXR94767

46. 2-Acyl-sn-glycero-3-phosphoglycerol (n-C14:1) transporter via facilitated diffusion (periplasm)
   2-Acyl-sn-glycero-3-phosphoglycerol (n-C14:1) [periplasm] => 2-Acyl-sn-glycero-3-phosphoglycerol (n-C14:1) [cytosol]
   Genes: lplT [b2835]
   MetaNetX MNXR94766

47. 2-Acyl-sn-glycero-3-phosphoglycerol (n-C16:1) transporter via facilitated diffusion (periplasm)
   2-Acyl-sn-glycero-3-phosphoglycerol (n-C16:1) [periplasm] => 2-Acyl-sn-glycero-3-phosphoglycerol (n-C16:1) [cytosol]
   Genes: lplT [b2835]
   MetaNetX MNXR94768

48. 2-Acyl-sn-glycero-3-phosphoglycerol (n-C18:1) transporter via facilitated diffusion (periplasm)
   2-Acyl-sn-glycero-3-phosphoglycerol (n-C18:1) [periplasm] => 2-Acyl-sn-glycero-3-phosphoglycerol (n-C18:1) [cytosol]
   Genes: lplT [b2835]
   MetaNetX MNXR94770

49. 1,2 diacylglycerol transport via flipping (periplasm to cytoplasm, n-C14:1)
   1,2-Diacyl-sn-glycerol (ditetradec-7-enoyl, n-C14:1) [periplasm] => 1,2-Diacyl-sn-glycerol (ditetradec-7-enoyl, n-C14:1) [cytosol]
   MetaNetX MNXR94677

50. D-Glucosamine 6-phosphate transport via phosphate antiport (periplasm)
   2 Phosphate [cytosol] + D-Glucosamine 6-phosphate [periplasm] => D-Glucosamine 6-phosphate [cytosol] + 2 Phosphate [periplasm]
   Genes: uhpT [b3666]
   MetaNetX MNXR100032

51. Fructose-6-phosphate transport via phosphate antiport (periplasm)
   2 Phosphate [cytosol] + D-Fructose 6-phosphate [periplasm] => D-Fructose 6-phosphate [cytosol] + 2 Phosphate [periplasm]
   Genes: uhpT [b3666]
   MetaNetX MNXR99079

52. 1,2 diacylglycerol transport via flipping (periplasm to cytoplasm, n-C14:0)
   1,2-Diacyl-sn-glycerol (ditetradecanoyl, n-C14:0) [periplasm] => 1,2-Diacyl-sn-glycerol (ditetradecanoyl, n-C14:0) [cytosol]
   MetaNetX MNXR94676

53. 1,2 diacylglycerol transport via flipping (periplasm to cytoplasm, n-C16:0)
   1,2-Diacyl-sn-glycerol (dihexadecanoyl, n-C16:0) [periplasm] => 1,2-Diacyl-sn-glycerol (dihexadecanoyl, n-C16:0) [cytosol]
   MetaNetX MNXR94678

54. 1,2 diacylglycerol transport via flipping (periplasm to cytoplasm, n-C18:0)
   1,2-Diacyl-sn-glycerol (dioctadecanoyl, n-C18:0) [periplasm] => 1,2-Diacyl-sn-glycerol (dioctadecanoyl, n-C18:0) [cytosol]
   MetaNetX MNXR94680

55. 1,2 diacylglycerol transport via flipping (periplasm to cytoplasm, n-C12:0)
   1,2-Diacyl-sn-glycerol (didodecanoyl, n-C12:0) [periplasm] => 1,2-Diacyl-sn-glycerol (didodecanoyl, n-C12:0) [cytosol]
   MetaNetX MNXR94675

56. 2-Acyl-sn-glycero-3-phosphoethanolamine (n-C18:1) transporter via facilitated diffusion (periplasm)
   2-Acyl-sn-glycero-3-phosphoethanolamine (n-C18:1) [periplasm] => 2-Acyl-sn-glycero-3-phosphoethanolamine (n-C18:1) [cytosol]
   Genes: lplT [b2835]
   MetaNetX MNXR94756

57. 2-Acyl-sn-glycero-3-phosphatidate (n-C14:0) transporter via facilitated diffusion (periplasm)
   2-tetradecanoyl-sn-glycerol 3-phosphate [periplasm] => 2-tetradecanoyl-sn-glycerol 3-phosphate [cytosol]
   Genes: lplT [b2835]
   MetaNetX MNXR94744

58. 2-Acyl-sn-glycero-3-phosphatidate (n-C16:0) transporter via facilitated diffusion (periplasm)
   2-hexadecanoyl-sn-glycerol 3-phosphate [periplasm] => 2-hexadecanoyl-sn-glycerol 3-phosphate [cytosol]
   Genes: lplT [b2835]
   MetaNetX MNXR94746

59. 2-Acyl-sn-glycero-3-phosphatidate (n-C18:0) transporter via facilitated diffusion (periplasm)
   2-octadecanoyl-sn-glycerol 3-phosphate [periplasm] => 2-octadecanoyl-sn-glycerol 3-phosphate [cytosol]
   Genes: lplT [b2835]
   MetaNetX MNXR94748

60. 2-Acyl-sn-glycero-3-phosphatidate (n-C14:1) transporter via facilitated diffusion (periplasm)
   2-tetradec-7-enoyl-sn-glycerol 3-phosphate [periplasm] => 2-tetradec-7-enoyl-sn-glycerol 3-phosphate [cytosol]
   Genes: lplT [b2835]
   MetaNetX MNXR94745

61. 2-Acyl-sn-glycero-3-phosphoethanolamine (n-C14:0) transporter via facilitated diffusion (periplasm)
   2-Acyl-sn-glycero-3-phosphoethanolamine (n-C14:0) [periplasm] => 2-Acyl-sn-glycero-3-phosphoethanolamine (n-C14:0) [cytosol]
   Genes: lplT [b2835]
   MetaNetX MNXR94751

62. 2-Acyl-sn-glycero-3-phosphoethanolamine (n-C16:0) transporter via facilitated diffusion (periplasm)
   2-Acyl-sn-glycero-3-phosphoethanolamine (n-C16:0) [periplasm] => 2-Acyl-sn-glycero-3-phosphoethanolamine (n-C16:0) [cytosol]
   Genes: lplT [b2835]
   MetaNetX MNXR94753

63. 2-Acyl-sn-glycero-3-phosphoethanolamine (n-C18:0) transporter via facilitated diffusion (periplasm)
   2-Acyl-sn-glycero-3-phosphoethanolamine (n-C18:0) [periplasm] => 2-Acyl-sn-glycero-3-phosphoethanolamine (n-C18:0) [cytosol]
   Genes: lplT [b2835]
   MetaNetX MNXR94755

64. 2-Acyl-sn-glycero-3-phosphoethanolamine (n-C14:1) transporter via facilitated diffusion (periplasm)
   2-Acyl-sn-glycero-3-phosphoethanolamine (n-C14:1) [periplasm] => 2-Acyl-sn-glycero-3-phosphoethanolamine (n-C14:1) [cytosol]
   Genes: lplT [b2835]
   MetaNetX MNXR94752

65. 2-Acyl-sn-glycero-3-phosphoethanolamine (n-C16:1) transporter via facilitated diffusion (periplasm)
   2-Acyl-sn-glycero-3-phosphoethanolamine (n-C16:1) [periplasm] => 2-Acyl-sn-glycero-3-phosphoethanolamine (n-C16:1) [cytosol]
   Genes: lplT [b2835]
   MetaNetX MNXR94754

66. 2-Acyl-sn-glycero-3-phosphatidate (n-C16:1) transporter via facilitated diffusion (periplasm)
   2-hexadec-9-enoyl-sn-glycerol 3-phosphate [periplasm] => 2-hexadec-9-enoyl-sn-glycerol 3-phosphate [cytosol]
   Genes: lplT [b2835]
   MetaNetX MNXR94747

67. 2-Acyl-sn-glycero-3-phosphatidate (n-C18:1) transporter via facilitated diffusion (periplasm)
   2-octadec-11-enoyl-sn-glycerol 3-phosphate [periplasm] => 2-octadec-11-enoyl-sn-glycerol 3-phosphate [cytosol]
   Genes: lplT [b2835]
   MetaNetX MNXR94749

68. 2-Acyl-sn-glycero-3-phosphoglycerol (n-C12:0) transporter via facilitated diffusion (periplasm)
   2-Acyl-sn-glycero-3-phosphoglycerol (n-C12:0) [periplasm] => 2-Acyl-sn-glycero-3-phosphoglycerol (n-C12:0) [cytosol]
   Genes: lplT [b2835]
   MetaNetX MNXR94764

69. L-Cysteinylglycine (Cys-Gly) transport via ABC system (periplasm)
   ATP [cytosol] + Cys Gly C5H10N2O3S [periplasm] + H2O [cytosol] => H+ [cytosol] + Cys Gly C5H10N2O3S [cytosol] + ADP [cytosol] + Phosphate [cytosol]
   Genes: dppF [b3540] and dppC [b3542] and dppA [b3544] and dppB [b3543] and dppD [b3541]
   MetaNetX MNXR96656

70. 1,2 diacylglycerol transport via flipping (periplasm to cytoplasm, n-C16:1)
   1,2-Diacyl-sn-glycerol (dihexadec-9-enoyl, n-C16:1) [periplasm] => 1,2-Diacyl-sn-glycerol (dihexadec-9-enoyl, n-C16:1) [cytosol]
   MetaNetX MNXR94679

71. 1,2 diacylglycerol transport via flipping (periplasm to cytoplasm, n-C18:1)
   1,2-Diacyl-sn-glycerol (dioctadec-11-enoyl, n-C18:1) [periplasm] => 1,2-Diacyl-sn-glycerol (dioctadec-11-enoyl, n-C18:1) [cytosol]
   MetaNetX MNXR94681

72. Glutathione export via ABC system (cytoplasm to periplasm)
   Reduced glutathione [cytosol] + ATP [cytosol] + H2O [cytosol] => H+ [cytosol] + ADP [cytosol] + Phosphate [cytosol] + Reduced glutathione [periplasm]
   Genes: cydC [b0886] and cydD [b0887]
   MetaNetX MNXR100447

73. D-serine transport in via proton symport (periplasm)
   H+ [periplasm] + D-Serine [periplasm] => H+ [cytosol] + D-Serine [cytosol]
   Genes: cycA [b4208]
   MetaNetX MNXR97798

74. Fructoselysine transport via proton symport (periplasm)
   H+ [periplasm] + Fructoselysine [periplasm] => H+ [cytosol] + Fructoselysine [cytosol]
   Genes: frlA [b3370]
   MetaNetX MNXR99656

75. 2,3-diaminopropionate transport in via proton symport
   H+ [periplasm] + 2,3-diaminopropionate [periplasm] => H+ [cytosol] + 2,3-diaminopropionate [cytosol]
   MetaNetX MNXR94727

76. D-galactonate transport via proton symport (periplasm)
   H+ [periplasm] + D-Galactonate [periplasm] => H+ [cytosol] + D-Galactonate [cytosol]
   Genes: dgoT [b3691]
   MetaNetX MNXR99960

77. Na+/Propionate symporter (periplasm)
   Sodium [periplasm] + Propionate (n-C3:0) [periplasm] => Propionate (n-C3:0) [cytosol] + Sodium [cytosol]
   Genes: putP [b1015]
   MetaNetX MNXR103093

78. Orotate transport via proton symport (2 H) (periplasm)
   2 H+ [periplasm] + Orotate C5H3N2O4 [periplasm] => 2 H+ [cytosol] + Orotate C5H3N2O4 [cytosol]
   Genes: dctA [b3528]
   MetaNetX MNXR102229

79. D-Malate transport via proton symport (2 H) (periplasm)
   2 H+ [periplasm] + D-Malate [periplasm] => 2 H+ [cytosol] + D-Malate [cytosol]
   Genes: dctA [b3528]
   MetaNetX MNXR101340

80. Psicoselysine transport via proton symport (periplasm)
   H+ [periplasm] + Psicoselysine [periplasm] => H+ [cytosol] + Psicoselysine [cytosol]
   Genes: frlA [b3370]
   MetaNetX MNXR103227

81. Beta-alanine transport in via proton symport (periplasm)
   H+ [periplasm] + Beta-Alanine [periplasm] => H+ [cytosol] + Beta-Alanine [cytosol]
   Genes: cycA [b4208]
   MetaNetX MNXR96212

82. D-alanine transport in via proton symport (periplasm)
   H+ [periplasm] + D-Alanine [periplasm] => H+ [cytosol] + D-Alanine [cytosol]
   Genes: cycA [b4208]
   MetaNetX MNXR97135

83. L-galactonate transport via proton symport (periplasm)
   H+ [periplasm] + L-Galactonate [periplasm] => H+ [cytosol] + L-Galactonate [cytosol]
   Genes: lgoT [b4356]
   MetaNetX MNXR99958

84. Thymine transport out via proton antiport (periplasm)
   H+ [periplasm] + Thymine C5H6N2O2 [cytosol] => H+ [cytosol] + Thymine C5H6N2O2 [periplasm]
   MetaNetX MNXR104854

85. Ethanolamine transport in via proton symport
   H+ [periplasm] + Ethanolamine [periplasm] => H+ [cytosol] + Ethanolamine [cytosol]
   MetaNetX MNXR97975

86. L-alanyl-D-glutamate transport in via proton symport (periplasm)
   H+ [periplasm] + L-alanine-D-glutamate [periplasm] => H+ [cytosol] + L-alanine-D-glutamate [cytosol]
   Genes: dtpB [b3496] or dtpD [b0709] or dtpA [b1634] or dtpC [b4130]
   MetaNetX MNXR101004

87. L-alanyl-L-glutamate transport in via proton symport (periplasm)
   H+ [periplasm] + L-alanine-L-glutamate [periplasm] => H+ [cytosol] + L-alanine-L-glutamate [cytosol]
   Genes: dtpC [b4130] or dtpA [b1634] or dtpB [b3496] or dtpD [b0709]
   MetaNetX MNXR101006

88. 5-Methylthio-D-ribose transport via proton symport (periplasm)
   H+ [cytosol] + 5-Methylthio-D-ribose [cytosol] => 5-Methylthio-D-ribose [periplasm] + H+ [periplasm]
   MetaNetX MNXR95090

89. 3-hydroxypropionate transport via proton symport (periplasm)
   H+ [cytosol] + 3-Hydroxypropanoate [cytosol] => H+ [periplasm] + 3-Hydroxypropanoate [periplasm]
   MetaNetX MNXR94905

90. Biotin transport via proton symport (periplasm)
   H+ [periplasm] + Biotin [periplasm] => H+ [cytosol] + Biotin [cytosol]
   MetaNetX MNXR96334

91. Pyridoxal import
   Pyridoxal [periplasm] => Pyridoxal [cytosol]
   MetaNetX MNXR103370

92. Pyridoxine import
   Pyridoxine [periplasm] => Pyridoxine [cytosol]
   MetaNetX MNXR103364

93. Pyridoxamine import
   Pyridoxamine [periplasm] => Pyridoxamine [cytosol]
   MetaNetX MNXR103358

94. Spermidine transport out via proton antiport (periplasm)
   H+ [periplasm] + Spermidine [cytosol] => H+ [cytosol] + Spermidine [periplasm]
   Genes: mdtJ [b1600] and mdtI [b1599]
   MetaNetX MNXR104497

95. Na+/ 2,3-Dioxo-L-gulonate symport (periplasm)
   Sodium [periplasm] + 2,3-Dioxo-L-gulonate [periplasm] => 2,3-Dioxo-L-gulonate [cytosol] + Sodium [cytosol]
   Genes: yiaO [b3579] and yiaM [b3577] and yiaN [b3578]

96. Quorum signal AI-2 exporter
   (2R,4S)-2-methyl-2,3,3,4-tetrahydroxytetrahydrofuran [cytosol] => (2R,4S)-2-methyl-2,3,3,4-tetrahydroxytetrahydrofuran [periplasm]
   Genes: tqsA [b1601]

97. F- efflux transport
   Fluoride [cytosol] => Fluoride [periplasm]
   Genes: crcB [b0624]

98. 2,3-dihydroxypropane 1-sulfonate transporter
   2,3-Dihydroxypropane-1-sulfonate [cytosol] => 2,3-Dihydroxypropane-1-sulfonate [periplasm]
   Genes: yihP [b3877]

99. Sulfoquinovose transporter
   Sulphoquinovose [periplasm] => Sulphoquinovose [cytosol]
   Genes: yihO [b3876]

100. Cholate transport via proton antiport
   H+ [periplasm] + Cholate c [cytosol] => H+ [cytosol] + Cholate c [periplasm]
   Genes: mdtM [b4337]

101. Cystine efflux transport
   L Cystine C6H12N2O4S2 [cytosol] => L Cystine C6H12N2O4S2 [periplasm]
   Genes: yijE [b3943]

102. L-methionine tranport out via proton antiport (periplasm)
   H+ [periplasm] + L-Methionine [cytosol] => H+ [cytosol] + L-Methionine [periplasm]
   Genes: leuE [b1798] or yjeH [b4141]

103. FAD transporter, periplasm
   FAD [cytosol] => FAD [periplasm]
   Genes: yeeO [b1985]

104. 4-hydroxybenzoate transport out via antiporter
   H+ [periplasm] + 4-Hydroxybenzoate [cytosol] => H+ [cytosol] + 4-Hydroxybenzoate [periplasm]
   Genes: aaeB [b3240] and aaeA [b3241]

105. Methane Transport(periplasm)
   Methane [cytosol] => Methane [periplasm]

106. Uric acid transporter
   H+ [periplasm] + Urate C5H4N4O3 [periplasm] => H+ [cytosol] + Urate C5H4N4O3 [cytosol]
   Genes: uacT [b2888]

107. Pseudouridine transport via permease
   Pseudouridine [periplasm] => Pseudouridine [cytosol]
   Genes: psuT [b2164]

108. 1-O-methyl-Beta-D-glucuronate transport via proton symport (periplasm)
   H+ [periplasm] + 1-O-methyl-Beta-D-glucuronate [periplasm] => 1-O-methyl-Beta-D-glucuronate [cytosol] + H+ [cytosol]
   Genes: uidB [b1616]

109. FMN transporter, periplasm
   FMN C17H19N4O9P [cytosol] => FMN C17H19N4O9P [periplasm]
   Genes: yeeO [b1985]

110. Copper transport out via permease (no H+)
   Cu+ [cytosol] => Cu+ [periplasm]
   Genes: mscS [b2924] or ybdG [b0577] or mscK [b0465] or mscL [b3291] or ynaI [b1330] or mscM [b4159] or ybiO [b0808]

111. CO2 transporter via diffusion (periplasm) (reversible)
   CO2 CO2 [cytosol] => CO2 CO2 [periplasm]
   Genes: none (spontaneous)
   MetaNetX MNXR96810

112. H2O transport via diffusion (periplasm) (reversible)
   H2O [cytosol] => H2O [periplasm]
   Genes: aqpZ [b0875] (can also be spontaneous)
   MetaNetX MNXR98641

113. Pyruvate reversible transport via proton symport (periplasm)
   Pyruvate [periplasm] + H+ [periplasm] => H+ [cytosol] + Pyruvate [cytosol]
   MetaNetX MNXR103385

114. Pyruvate reversible transport via proton symport (periplasm) (reversible)
   H+ [cytosol] + Pyruvate [cytosol] => Pyruvate [periplasm] + H+ [periplasm]
   MetaNetX MNXR103385

115. Xanthine reversible transport (periplasm)
   Xanthine [periplasm] => Xanthine [cytosol]
   MetaNetX MNXR105226

116. Xanthine reversible transport (periplasm) (reversible)
   Xanthine [cytosol] => Xanthine [periplasm]
   MetaNetX MNXR105226

117. Xanthine transport in via proton symport (periplasm)
   H+ [periplasm] + Xanthine [periplasm] => H+ [cytosol] + Xanthine [cytosol]
   Genes: xanP [b3654] or xanQ [b2882] or uacT [b2888]
   MetaNetX MNXR105227

118. Succinate transport via proton symport (2 H) (periplasm)
   2 H+ [periplasm] + Succinate [periplasm] => 2 H+ [cytosol] + Succinate [cytosol]
   Genes: dctA [b3528] or satP [b0010]
   MetaNetX MNXR104620

119. Succinate:fumarate antiporter (periplasm)
   Fumarate [periplasm] + Succinate [cytosol] => Succinate [periplasm] + Fumarate [cytosol]
   Genes: dcuC [b0621] or dcuB [b4123] or dcuA [b4138]
   MetaNetX MNXR104633

120. Succinate:fumarate antiporter (periplasm) (reversible)
   Succinate [periplasm] + Fumarate [cytosol] => Fumarate [periplasm] + Succinate [cytosol]
   Genes: dcuC [b0621] or dcuB [b4123] or dcuA [b4138]
   MetaNetX MNXR104633

121. Fumarate transport via proton symport (2 H) (periplasm)
   Fumarate [periplasm] + 2 H+ [periplasm] => 2 H+ [cytosol] + Fumarate [cytosol]
   Genes: dctA [b3528]
   MetaNetX MNXR99711

122. Fumarate transport via diffusion in (periplasm) (reversible)
   Fumarate [cytosol] => Fumarate [periplasm]
   Genes: dauA [b1206]

123. Fumarate transport via proton symport (3 H) (periplasm)
   Fumarate [periplasm] + 3 H+ [periplasm] => 3 H+ [cytosol] + Fumarate [cytosol]
   Genes: dcuB [b4123] or dcuA [b4138] or dcuC [b0621]
   MetaNetX MNXR99712

124. Fumarate transport via diffusion in (periplasm)
   Fumarate [periplasm] => Fumarate [cytosol]
   Genes: dauA [b1206]

125. Tartrate/succinate antiporter (periplasm)
   L-tartrate [periplasm] + Succinate [cytosol] => L-tartrate [cytosol] + Succinate [periplasm]
   Genes: ttdT [b3063]
   MetaNetX MNXR104723

126. Succintate transport via proton symport (3 H) (periplasm)
   3 H+ [periplasm] + Succinate [periplasm] => 3 H+ [cytosol] + Succinate [cytosol]
   Genes: dcuB [b4123] or dcuA [b4138]
   MetaNetX MNXR104621

127. Citrate transport via succinate antiport (periplasm)
   Citrate [periplasm] + Succinate [cytosol] => Succinate [periplasm] + Citrate [cytosol]
   Genes: citT [b0612]
   MetaNetX MNXR96752

128. Citrate transport out via proton antiport (periplasm)
   H+ [periplasm] + Citrate [cytosol] => H+ [cytosol] + Citrate [periplasm]
   MetaNetX MNXR96747

129. Succinate transport via diffusion in (periplasm)
   Succinate [periplasm] => Succinate [cytosol]
   Genes: dauA [b1206]

130. Succinate:aspartate antiporter (periplasm)
   L-Aspartate [periplasm] + Succinate [cytosol] => Succinate [periplasm] + L-Aspartate [cytosol]
   Genes: dcuB [b4123] or dcuA [b4138] or dcuC [b0621]
   MetaNetX MNXR104611

131. Succinate:aspartate antiporter (periplasm) (reversible)
   Succinate [periplasm] + L-Aspartate [cytosol] => L-Aspartate [periplasm] + Succinate [cytosol]
   Genes: dcuB [b4123] or dcuA [b4138] or dcuC [b0621]
   MetaNetX MNXR104611

132. L-aspartate transport in via proton symport (periplasm)
   H+ [periplasm] + L-Aspartate [periplasm] => H+ [cytosol] + L-Aspartate [cytosol]
   Genes: gltP [b4077]
   MetaNetX MNXR96106

133. L-aspartate uptake via facillitated diffusion (reversible)
   L-Aspartate [cytosol] => L-Aspartate [periplasm]
   Genes: dauA [b1206]

134. Aspartate transport via proton symport (2 H) (periplasm)
   2 H+ [periplasm] + L-Aspartate [periplasm] => 2 H+ [cytosol] + L-Aspartate [cytosol]
   Genes: dctA [b3528]
   MetaNetX MNXR96104

135. L-asparate transport via proton symport (3 H) (periplasm)
   3 H+ [periplasm] + L-Aspartate [periplasm] => 3 H+ [cytosol] + L-Aspartate [cytosol]
   Genes: dcuA [b4138] or dcuB [b4123]
   MetaNetX MNXR96105

136. L-aspartate uptake via facillitated diffusion
   L-Aspartate [periplasm] => L-Aspartate [cytosol]
   Genes: dauA [b1206]

137. Succinate:malate antiporter (periplasm)
   L-Malate [periplasm] + Succinate [cytosol] => Succinate [periplasm] + L-Malate [cytosol]
   Genes: dcuB [b4123] or dcuA [b4138] or dcuC [b0621]
   MetaNetX MNXR97456

138. L-malate transport out via proton antiport (periplasm)
   H+ [periplasm] + L-Malate [cytosol] => H+ [cytosol] + L-Malate [periplasm]
   MetaNetX MNXR101373

139. Malate transport via proton symport (2 H) (periplasm)
   2 H+ [periplasm] + L-Malate [periplasm] => 2 H+ [cytosol] + L-Malate [cytosol]
   Genes: dctA [b3528]
   MetaNetX MNXR101370

140. Succinate:malate antiporter (periplasm) (reversible)
   Succinate [periplasm] + L-Malate [cytosol] => L-Malate [periplasm] + Succinate [cytosol]
   Genes: dcuB [b4123] or dcuA [b4138] or dcuC [b0621]
   MetaNetX MNXR97456

141. Malate transport via proton symport (3 H) (periplasm)
   3 H+ [periplasm] + L-Malate [periplasm] => 3 H+ [cytosol] + L-Malate [cytosol]
   Genes: dcuB [b4123] or dcuA [b4138]
   MetaNetX MNXR101371

142. Succinate:D-tartrate antiporter (periplasm)
   Succinate [cytosol] + D-tartrate [periplasm] => Succinate [periplasm] + D-tartrate [cytosol]
   Genes: dcuB [b4123]
   MetaNetX MNXR104642

143. Tartrate/succinate antiporter (periplasm) (reversible)
   L-tartrate [cytosol] + Succinate [periplasm] => L-tartrate [periplasm] + Succinate [cytosol]
   Genes: ttdT [b3063]
   MetaNetX MNXR104723

144. Succinate transport via diffusion in (periplasm) (reversible)
   Succinate [cytosol] => Succinate [periplasm]
   Genes: dauA [b1206]

145. Succinate:D-tartrate antiporter (periplasm) (reversible)
   Succinate [periplasm] + D-tartrate [cytosol] => Succinate [cytosol] + D-tartrate [periplasm]
   Genes: dcuB [b4123]
   MetaNetX MNXR104642

146. D-tartrate transport via proton symport (3 H) (periplasm)
   3 H+ [periplasm] + D-tartrate [periplasm] => 3 H+ [cytosol] + D-tartrate [cytosol]
   Genes: dcuB [b4123]
   MetaNetX MNXR104725

147. Thymidine transport in via proton symport (periplasm)
   H+ [periplasm] + Thymidine C10H14N2O5 [periplasm] => H+ [cytosol] + Thymidine C10H14N2O5 [cytosol]
   Genes: nupG [b2964] or nupC [b2393]
   MetaNetX MNXR104818

148. (reversible)
   H+ [cytosol] + Thymidine C10H14N2O5 [cytosol] => H+ [periplasm] + Thymidine C10H14N2O5 [periplasm]
   Genes: xapB [b2406]
   MetaNetX MNXR104818

149. 2-oxoglutarate reversible transport via symport (periplasm)
   H+ [periplasm] + 2-Oxoglutarate [periplasm] => H+ [cytosol] + 2-Oxoglutarate [cytosol]
   Genes: kgtP [b2587]
   MetaNetX MNXR95661

150. 2-oxoglutarate reversible transport via symport (periplasm) (reversible)
   H+ [cytosol] + 2-Oxoglutarate [cytosol] => H+ [periplasm] + 2-Oxoglutarate [periplasm]
   Genes: kgtP [b2587]
   MetaNetX MNXR95661

151. L-threonine transport via ABC system (periplasm)
   ATP [cytosol] + L-Threonine [periplasm] + H2O [cytosol] => H+ [cytosol] + L-Threonine [cytosol] + ADP [cytosol] + Phosphate [cytosol]
   Genes: livH [b3457] and livG [b3455] and livM [b3456] and livJ [b3460] and livF [b3454]
   MetaNetX MNXR104849

152. L-threonine efflux transport via proton antiport (periplasm)
   L-Threonine [cytosol] + H+ [periplasm] => H+ [cytosol] + L-Threonine [periplasm]
   Genes: rhtA [b0813] or rhtC [b3823]
   MetaNetX MNXR104851

153. L-threonine  via sodium symport (periplasm)
   Sodium [periplasm] + L-Threonine [periplasm] => L-Threonine [cytosol] + Sodium [cytosol]
   Genes: sstT [b3089]
   MetaNetX MNXR104842

154. L-threonine reversible transport via proton symport (periplasm)
   H+ [periplasm] + L-Threonine [periplasm] => H+ [cytosol] + L-Threonine [cytosol]
   Genes: tdcC [b3116]
   MetaNetX MNXR104850

155. L-tryptophan reversible transport via proton symport (periplasm)
   H+ [periplasm] + L-Tryptophan [periplasm] => H+ [cytosol] + L-Tryptophan [cytosol]
   Genes: tnaB [b3709] or mtr [b3161] or aroP [b0112]
   MetaNetX MNXR104950

156. L-tryptophan transport out (periplasm)
   L-Tryptophan [cytosol] => L-Tryptophan [periplasm]
   Genes: yddG [b1473]

157. L-tryptophan reversible transport via proton symport (periplasm) (reversible)
   H+ [cytosol] + L-Tryptophan [cytosol] => H+ [periplasm] + L-Tryptophan [periplasm]
   Genes: tnaB [b3709] or mtr [b3161] or aroP [b0112]
   MetaNetX MNXR104950

158. L-tyrosine reversible transport via proton symport (periplasm)
   L-Tyrosine [periplasm] + H+ [periplasm] => H+ [cytosol] + L-Tyrosine [cytosol]
   Genes: tyrP [b1907] or aroP [b0112]
   MetaNetX MNXR105003

159. L-tyrosine transport out (periplasm)
   L-Tyrosine [cytosol] => L-Tyrosine [periplasm]
   Genes: yddG [b1473]

160. L-tyrosine reversible transport via proton symport (periplasm) (reversible)
   H+ [cytosol] + L-Tyrosine [cytosol] => L-Tyrosine [periplasm] + H+ [periplasm]
   Genes: tyrP [b1907] or aroP [b0112]
   MetaNetX MNXR105003

161. Uridine transport in via proton symport (periplasm)
   Uridine [periplasm] + H+ [periplasm] => H+ [cytosol] + Uridine [cytosol]
   Genes: nupG [b2964] or nupC [b2393]
   MetaNetX MNXR105166

162. (reversible)
   H+ [cytosol] + Uridine [cytosol] => Uridine [periplasm] + H+ [periplasm]
   Genes: xapB [b2406]
   MetaNetX MNXR105166

163. L-valine transport via ABC system (periplasm)
   L-Valine [periplasm] + ATP [cytosol] + H2O [cytosol] => H+ [cytosol] + ADP [cytosol] + Phosphate [cytosol] + L-Valine [cytosol]
   Genes: livG [b3455] and livM [b3456] and livH [b3457] and livJ [b3460] and livF [b3454]
   MetaNetX MNXR105187